One subsystem of 824.5 (emmamglass/PATHGENN), a genome-scale metabolic model of Campylobacter gracilis: 17 reactions and 11 genes.
The model file names no subsystems; reactions are grouped by the subsystem or pathway that their identifiers have in BiGG, VMH, KEGG or MetaCyc, so a group may be only a fragment of its pathway.
The model names genes by KEGG entries, such as cgra:CGRAC_0855. These are probably homologs, not this organism's own genes.

reaction | equation | compartment | EC | gene rule | PMID
(R)-2,3-Dihydroxy-3-methylbutanoate:NADP+ oxidoreductase | NADP + 2,3-Dihydroxy-isovalerate <=> NADPH + H+ + 2-Oxo-3-hydroxyisovalerate | cytosol | 1.1.1.86 | cgra:CGRAC_0855 | -
(S)-2-Acetolactate methylmutase | (2S)-2-hydroxy-2-methyl-3-oxobutanoate <=> 2-Oxo-3-hydroxyisovalerate | cytosol | 1.1.1.86, 5.4.99.3 | cgra:CGRAC_0855 | -
(R)-2,3-Dihydroxy-3-methylpentanoate:NADP+ oxidoreductase | 2,3-Dihydroxy-3-methylvalerate + NADP <=> NADPH + H+ + (R)-3-Hydroxy-3-methyl-2-oxopentanoate | cytosol | 1.1.1.86 | cgra:CGRAC_0855 | -
(S)-2-Aceto-2-hydroxybutanoate:NADP+ oxidoreductase (isomerizing) | 2-Aceto-2-hydroxybutanoate <=> (R)-3-Hydroxy-3-methyl-2-oxopentanoate | cytosol | 1.1.1.86, 5.4.99.3 | cgra:CGRAC_0855 | -
Valine--Pyruvate Aminotransferase | L-Valine + Pyruvate <=> 3-Methyl-2-oxobutanoate + L-Alanine | cytosol | 2.6.1.66 | lhk:LHK_02491 | -
2-Isopropylmalate Synthase | H2O + Acetyl-CoA + 3-Methyl-2-oxobutanoate => 2-Isopropylmalate + CoA + H+ | cytosol | 2.3.3.13, 4.1.3.12 | cgra:CGRAC_1479 or cgra:CGRAC_1097 | -
Isopropylmalate Isomerase | 2-Isopropylmalate <=> H2O + 2-Isopropylmaleate | cytosol | 4.2.1.33 | cgra:CGRAC_1339 or cgra:CGRAC_2123 | -
Isopropylmalate Isomerase | 3-Isopropylmalate <=> 2-Isopropylmaleate + H2O | cytosol | 4.2.1.33 | cgra:CGRAC_1339 or cgra:CGRAC_2123 | -
(S)-2-acetolactate pyruvate-lyase (carboxylating) | 2 Pyruvate + H+ => CO2 + (2S)-2-hydroxy-2-methyl-3-oxobutanoate | cytosol | 2.2.1.6, 4.1.3.18 | cgra:CGRAC_1076 or cgra:CGRAC_1077 or cgra:CGRAC_1923 | -
(R)-2,3-Dihydroxy-3-methylbutanoate:NADP+ oxidoreductase (isomerizing) | (2S)-2-hydroxy-2-methyl-3-oxobutanoate + NADPH + H+ <=> (2R)-2,3-dihydroxy-3-methylbutanoate + NADP | cytosol | 1.1.1.86 | cgra:CGRAC_0855 | -
(R)-2,3-Dihydroxy-3-methylbutanoate hydro-lyase | (2R)-2,3-dihydroxy-3-methylbutanoate => H2O + 3-Methyl-2-oxobutanoate | cytosol | 4.2.1.9 | cgra:CGRAC_2120 | -
(R)-2-Methylmalate Hydro-Lyase | D-Citramalate <=> H2O + Citraconate | cytosol | 4.2.1.35 | cgra:CGRAC_1339 or cgra:CGRAC_2123 | -
2-methylmaleate hydratase | Citraconate + H2O <=> D-erythro-3-Methylmalate | cytosol | - | cgra:CGRAC_1339 or cgra:CGRAC_2123 | -
(2R,3S)-3-methylmalate:NAD+ oxidoreductase | NAD + D-erythro-3-Methylmalate => NADH + CO2 + 2-Oxobutyrate | cytosol | 1.1.1.85 | cgra:CGRAC_1338 | -
Acetolactate Synthase | Pyruvate + H+ + 2-Oxobutyrate <=> CO2 + 2-Aceto-2-hydroxybutanoate | cytosol | 2.2.1.6 | cgra:CGRAC_1076 or cgra:CGRAC_1077 or cgra:CGRAC_1923 | -
Dihydroxy-Acid Dehydratase | 2,3-Dihydroxy-3-methylvalerate => H2O + 3MOP | cytosol | 4.2.1.9 | cgra:CGRAC_2120 | -
(2R,3S)-3-isopropylmalate:NAD+ oxidoreductase | NAD + 3-Isopropylmalate <=> 2-isopropyl-3-oxosuccinate + NADH + H+ | cytosol | 1.1.1.85 | cgra:CGRAC_1338 | -

Genes: cgra:CGRAC_0855, lhk:LHK_02491, cgra:CGRAC_1076, cgra:CGRAC_1077, cgra:CGRAC_1923, cgra:CGRAC_1479, cgra:CGRAC_1097, cgra:CGRAC_1339, cgra:CGRAC_2123, cgra:CGRAC_2120, cgra:CGRAC_1338

Subsystem: Valine, leucine and isoleucine biosynthesis